One subsystem of bin_126 (David-Lee86/min-com-choc), a genome-scale metabolic model of an organism or community that the file does not name: 12 reactions and 14 genes.

reaction | equation | compartment | EC | gene rule | PMID
2-Phospho-D-glycerate hydro-lyase | 2-phospho-D-glycerate <=> phosphoenolpyruvate + H2O | cytosol | - | bin_126_contig2_1212861_1214282_- | -
ATP:pyruvate,water phosphotransferase | H2O + pyruvate + ATP <=> 2 H+ + phosphate + phosphoenolpyruvate + AMP | cytosol | - | - | -
ATP:pyruvate O2-phosphotransferase | H+ + phosphoenolpyruvate + ADP => pyruvate + ATP | cytosol | - | (bin_126_contig2_725403_726692_+) or (bin_126_contig2_726719_726862_+) | -
2-Phospho-D-glycerate 2,3-phosphomutase | 2-phospho-D-glycerate <=> 3-phospho-D-glycerate | cytosol | - | bin_126_contig5_168928_169518_- | -
ATP:3-phospho-D-glycerate 1-phosphotransferase | 3-phospho-D-glycerate + ATP <=> 3-phospho-D-glyceroyl phosphate + ADP | cytosol | - | bin_126_contig2_163109_164353_- | -
D-Glyceraldehyde-3-phosphate:NAD+ oxidoreductase(phosphorylating) | D-glyceraldehyde 3-phosphate + phosphate + NAD+ <=> H+ + 3-phospho-D-glyceroyl phosphate + NADH | cytosol | - | bin_126_contig2_164353_165375_- | -
2-Phospho-D-glycerate 2,3-phosphomutase | 2-phospho-D-glycerate <=> 3-phospho-D-glycerate | cytosol | - | (bin_126_contig2_1080898_1081254_-) or (bin_126_contig2_1079717_1080811_-) | -
beta-D-Glucose 6-phosphate ketol-isomerase | α-D-glucose 6-phosphate <=> β-D-fructofuranose 6-phosphate | cytosol | - | (bin_126_contig5_132617_133153_+) or (bin_126_contig5_130300_131010_+) or (bin_126_contig5_131049_132449_+) | -
6-phosphofructokinase | ATP + β-D-fructofuranose 6-phosphate => H+ + ADP + β-D-fructofuranose 1,6-bisphosphate | cytosol | - | - | -
D-fructose 1,6-diphosphatase | β-D-fructofuranose 1,6-bisphosphate + H2O => β-D-fructofuranose 6-phosphate + phosphate | cytosol | - | bin_126_contig3_31076_32074_+ | -
1,6-Diphosphofructose aldolase | β-D-fructofuranose 1,6-bisphosphate <=> glycerone phosphate + D-glyceraldehyde 3-phosphate | cytosol | - | bin_126_contig2_375803_376717_+ | -
D-Glyceraldehyde-3-phosphate ketol-isomerase | D-glyceraldehyde 3-phosphate <=> glycerone phosphate | cytosol | - | bin_126_contig2_1334496_1335269_+ | -

Genes: bin_126_contig2_164353_165375_-, bin_126_contig2_163109_164353_-, bin_126_contig3_31076_32074_+, bin_126_contig2_1334496_1335269_+, bin_126_contig2_1212861_1214282_-, bin_126_contig2_375803_376717_+, bin_126_contig5_168928_169518_-, bin_126_contig5_132617_133153_+, bin_126_contig5_130300_131010_+, bin_126_contig5_131049_132449_+, bin_126_contig2_725403_726692_+, bin_126_contig2_726719_726862_+, bin_126_contig2_1080898_1081254_-, bin_126_contig2_1079717_1080811_-

Subsystem: glycolysis I (from glucose 6-phosphate)